model_alt (HerbertYao/algal-pcFBA): Galactose metabolism
Organism: Chlamydomonas reinhardtii
7 reactions and 7 genes.

reaction | equation | compartment | EC | gene rule | PMID
GALK: galactokinase | ATP + D-Galactose + 4.2735 enzyme_GALK → ADP + alpha-D-Galactose 1-phosphate + H+ + 4.2735 enzyme_GALK_rev | cytosol | - | Cre17.g732300.t1.2 [Cre17.g732300] or Cre02.g107600.t1.2 [Cre02.g107600] | -
GALO: galactose oxidase | D-Galactose [nucleus] + H2O [nucleus] + O2 [nucleus] + 4.2735 enzyme_GALO [cytosol] → D-Galactonate [nucleus] + H+ [nucleus] + Hydrogen peroxide [nucleus] + 4.2735 enzyme_GALO_rev [cytosol] | several | 1.1.3.9 | Cre06.g278252.t1.1 [Cre06.g278252] | -
GLCURK: Glucuronokinase | ATP + D-Glucuronate + 4.2735 enzyme_GLCURK → ADP + D-Glucuronate 1-phosphate + 4.2735 enzyme_GLCURK_rev | cytosol | - | Cre02.g107600.t1.2 [Cre02.g107600] | -
UG1PUT: UTP---glucose-1-phosphate uridylyltransferase | D-Glucose 1-phosphate + H+ + UTP + 4.2735 enzyme_UG1PUT → Diphosphate + UDP-glucose + 4.2735 enzyme_UG1PUT_rev | cytosol | - | Cre04.g229700.t1.2 [Cre04.g229700] | -
UG4E: UDP-glucose 4-epimerase | UDP-glucose + 4.2735 enzyme_UG4E ⇌ UDP-galactose + 4.2735 enzyme_UG4E_rev | cytosol | - | Cre09.g401022.t1.2 [Cre09.g401022] or Cre04.g214502.t1.1 [Cre04.g214502] | -
IAGT: inositol 3-alpha-galactosyltransferase | myo-Inositol + UDP-galactose + 4.2735 enzyme_IAGT → 1-alpha-D-Galactosyl-myo-inositol + H+ + UDP + 4.2735 enzyme_IAGT_rev | cytosol | 2.4.1.123 | Cre10.g422450.t1.2 [Cre10.g422450] | -
AGMIS: 1-alpha-D-Galactosyl-myo-inositol:sucrose | 1-alpha-D-Galactosyl-myo-inositol + Sucrose → myo-Inositol + Raffinose | cytosol | 2.4.1.82 | - | -